One subsystem of Lactobacillus satsumensis DSM 16230 = JCM 12392 (Tjmoutinho/Lactobacillus), a genome-scale metabolic model of Liquorilactobacillus satsumensis DSM 16230 = JCM 12392: 18 reactions and 5 genes.
The model file names no subsystems; reactions are grouped by the subsystem or pathway that their identifiers have in BiGG, VMH, KEGG or MetaCyc, so a group may be only a fragment of its pathway.

1. Dodecanoyl-[acyl-carrier protein]:malonyl-CoA C-acyltransferase(decarboxylating, oxoacyl- and enoyl-reducing), EC 1.3.1.9, 2.3.1.86
   NADH + 2 H+ + (2E)-Dodecenoyl-[acp] => NAD + Dodecanoyl-ACP  (cytosol)
   Genes: 1423801_._4_._peg_._1528

2. dodecanoyl-[acyl-carrier-protein]:malonyl-[acyl-carrier-protein] C-acyltransferase (decarboxylating), EC 2.3.1.179, 2.3.1.180, 2.3.1.41
   Dodecanoyl-ACP + Malonyl-acyl-carrierprotein- => CO2 + 3-oxotetradecanoyl-acp + ACP  (cytosol)
   Genes: (1423801_._4_._peg_._1538 or 1423801_._4_._peg_._2289) and 1423801_._4_._peg_._1534

3. [Acyl-carrier-protein] acetyltransferase
   CoA + H+ + hexadecanoyl-acp <=> Palmitoyl-CoA + ACP  (cytosol)
   Genes: 1423801_._4_._peg_._1536

4. Malonyl-CoA:[acyl-carrier-protein] S-malonyltransferase, EC 2.3.1.39, 2.3.1.85, 2.3.1.86
   H+ + Malonyl-CoA + ACP <=> CoA + Malonyl-acyl-carrierprotein-  (cytosol)
   Genes: 1423801_._4_._peg_._1536

5. butyryl-[acyl-carrier protein]:malonyl-[acyl-carrier-protein] C-acyltransferase (decarboxylating), EC 2.3.1.179, 2.3.1.180, 2.3.1.41
   Butyryl-ACP + Malonyl-acyl-carrierprotein- => CO2 + 3-Oxohexanoyl-[acp] + ACP  (cytosol)
   Genes: (1423801_._4_._peg_._1538 or 1423801_._4_._peg_._2289) and 1423801_._4_._peg_._1534

6. acetyl-CoA:[acyl-carrier-protein] S-acetyltransferase, EC 2.3.1.179, 2.3.1.180, 2.3.1.38
   Acetyl-CoA + ACP <=> CoA + Acetyl-ACP  (cytosol)
   Genes: (1423801_._4_._peg_._1538 or 1423801_._4_._peg_._2289) and 1423801_._4_._peg_._1534

7. Acyl-[acyl-carrier-protein]:malonyl-[acyl-carrier-protein] C-acyltransferase (decarboxylating), EC 2.3.1.179, 2.3.1.180, 2.3.1.41
   Malonyl-acyl-carrierprotein- + Acetyl-ACP => CO2 + Acetoacetyl-ACP + ACP  (cytosol)
   Genes: (1423801_._4_._peg_._1538 or 1423801_._4_._peg_._2289) and 1423801_._4_._peg_._1534

8. hexanoyl-[acyl-carrier protein]:malonyl-[acyl-carrier-protein] C-acyltransferase (decarboxylating), EC 2.3.1.179, 2.3.1.180, 2.3.1.41
   H+ + Hexanoyl-ACP + Malonyl-acyl-carrierprotein- => CO2 + 3-oxooctanoyl-acp + ACP  (cytosol)
   Genes: (1423801_._4_._peg_._1538 or 1423801_._4_._peg_._2289) and 1423801_._4_._peg_._1534

9. Decanoyl-[acyl-carrier protein]:malonyl-[acyl-carrier-protein] C-acyltransferase (decarboxylating), EC 2.3.1.179, 2.3.1.180, 2.3.1.41
   Decanoyl-ACP + Malonyl-acyl-carrierprotein- => CO2 + 3-oxododecanoyl-acp + ACP  (cytosol)
   Genes: (1423801_._4_._peg_._1538 or 1423801_._4_._peg_._2289) and 1423801_._4_._peg_._1534

10. Tetradecanoyl-[acyl-carrier protein]:malonyl-[acyl-carrier-protein] C-acyltransferase (decarboxylating), EC 2.3.1.179, 2.3.1.180, 2.3.1.41
   Myristoyl-ACP + Malonyl-acyl-carrierprotein- => CO2 + 3-oxohexadecanoyl-acp + ACP  (cytosol)
   Genes: (1423801_._4_._peg_._1538 or 1423801_._4_._peg_._2289) and 1423801_._4_._peg_._1534

11. Octanoyl-[acyl-carrier protein]:malonyl-[acyl-carrier-protein] C-acyltransferase (decarboxylating), EC 2.3.1.179, 2.3.1.180, 2.3.1.41
   Octanoyl-ACP + Malonyl-acyl-carrierprotein- => CO2 + 3-oxodecanoyl-acp + ACP  (cytosol)
   Genes: (1423801_._4_._peg_._1538 or 1423801_._4_._peg_._2289) and 1423801_._4_._peg_._1534

12. Decanoyl-[acyl-carrier protein]:malonyl-CoA C-acyltransferase(decarboxylating, oxoacyl- and enoyl-reducing), EC 1.3.1.9, 2.3.1.86
   NADH + 2 H+ + (2E)-Decenoyl-[acp] => NAD + Decanoyl-ACP  (cytosol)
   Genes: 1423801_._4_._peg_._1528

13. Butyryl-[acyl-carrier protein]:malonyl-CoA C-acyltransferase(decarboxylating, oxoacyl- and enoyl-reducing), EC 1.3.1.9, 2.3.1.86
   NADH + 2 H+ + But-2-enoyl-[acyl-carrier protein] => NAD + Butyryl-ACP  (cytosol)
   Genes: 1423801_._4_._peg_._1528

14. rxn07579, EC 1.3.1.-, 1.3.1.9
   NADH + H+ + (2E)-Octadecenoyl-[acp] <=> NAD + Stearoyl-[acyl-carrier protein]  (cytosol)
   Genes: 1423801_._4_._peg_._1528

15. Octanoyl-[acyl-carrier protein]:malonyl-CoA C-acyltransferase(decarboxylating, oxoacyl- and enoyl-reducing), EC 1.3.1.9, 2.3.1.86
   NADH + H+ + (2E)-Octenoyl-[acp] => NAD + Octanoyl-ACP  (cytosol)
   Genes: 1423801_._4_._peg_._1528

16. Hexadecanoyl-[acyl-carrier protein]:malonyl-CoA C-acyltransferase(decarboxylating, oxoacyl- and enoyl-reducing), EC 1.3.1.9, 2.3.1.86
   NADH + H+ + (2E)-Hexadecenoyl-[acp] => NAD + hexadecanoyl-acp  (cytosol)
   Genes: 1423801_._4_._peg_._1528

17. Tetradecanoyl-[acyl-carrier protein]:malonyl-CoA C-acyltransferase(decarboxylating, oxoacyl- and enoyl-reducing), EC 1.3.1.9, 2.3.1.86
   NADH + 2 H+ + (2E)-Tetradecenoyl-[acp] => NAD + Myristoyl-ACP  (cytosol)
   Genes: 1423801_._4_._peg_._1528

18. Hexanoyl-[acyl-carrier protein]:malonyl-CoA C-acyltransferase(decarboxylating, oxoacyl- and enoyl-reducing), EC 1.3.1.9, 2.3.1.86
   NADH + H+ + (2E)-Hexenoyl-[acp] => NAD + Hexanoyl-ACP  (cytosol)
   Genes: 1423801_._4_._peg_._1528

Genes: 1423801_._4_._peg_._1538, 1423801_._4_._peg_._2289, 1423801_._4_._peg_._1534, 1423801_._4_._peg_._1528, 1423801_._4_._peg_._1536

Subsystem: Fatty acid biosynthesis